Pathway: Nucleotide metabolism - Bacillus stercoris
KEGG pathway bstr01232
Organism: Bacillus stercoris (Prokaryotes > Bacteria > Bacilli > Bacillus)
Genes are placed on KEGG's reference pathway by orthology. The organism may not use every step.
Class: Pathway map

Deoxyribonucleotide biosynthesis, ADP/GDP/CDP/UDP => dATP/dGTP/dCTP/dUTP (module M00053, complete in this genome):
1) ADP => dADP. dADP + Thioredoxin disulfide + H2O <=> Thioredoxin + ADP (R02017, EC 1.17.4.1). Catalysed by ribonucleoside-diphosphate reductase alpha chain: nrdE (QI003_09380), nrdE (QI003_12805); ribonucleoside-diphosphate reductase beta chain: nrdF (QI003_09385), nrdF (QI003_12810).
2) dADP <=> dATP. ATP + dADP <=> ADP + dATP (R01137, EC 2.7.4.6). Catalysed by nucleoside-diphosphate kinase: ndk (QI003_11285), ndk (QI003_14715).
3) New starting compound: GDP => dGDP. dGDP + Thioredoxin disulfide + H2O <=> GDP + Thioredoxin (R02019, EC 1.17.4.1). Catalysed by ribonucleoside-diphosphate reductase alpha chain: nrdE; ribonucleoside-diphosphate reductase beta chain: nrdF.
4) dGDP <=> dGTP. ATP + dGDP <=> ADP + dGTP (R01857, EC 2.7.4.6). Catalysed by nucleoside-diphosphate kinase: ndk.
5) New starting compound: CDP => dCDP. dCDP + Thioredoxin disulfide + H2O <=> Thioredoxin + CDP (R02024, EC 1.17.4.1). Catalysed by ribonucleoside-diphosphate reductase alpha chain: nrdE; ribonucleoside-diphosphate reductase beta chain: nrdF.
6) dCDP <=> dCTP. ATP + dCDP <=> ADP + dCTP (R02326, EC 2.7.4.6). Catalysed by nucleoside-diphosphate kinase: ndk.
7) New starting compound: UDP <=> dUDP. dUDP + Thioredoxin disulfide + H2O <=> Thioredoxin + UDP (R02018, EC 1.17.4.1). Catalysed by ribonucleoside-diphosphate reductase alpha chain: nrdE; ribonucleoside-diphosphate reductase beta chain: nrdF.
8) dUDP <=> dUTP. ATP + dUDP <=> ADP + dUTP (R02331, EC 2.7.4.6). Catalysed by nucleoside-diphosphate kinase: ndk.

Pyrimidine deoxyribonucleotide biosynthesis, UDP => dTTP (module M00938, complete in this genome):
1) UDP <=> dUDP. Reaction R02018 (nrdE, nrdF), as in step 7 of module M00053.
2) dUDP <=> dUTP. Reaction R02331 (ndk), as in step 8 of module M00053.
3) dUTP => dUMP. dUTP + H2O <=> dUMP + Diphosphate (R02100, EC 3.6.1.23). Catalysed by dUTP diphosphatase: dutA (QI003_09550), dutA (QI003_12975).
4) dUMP => dTMP. dUMP + 5,10-Methylenetetrahydrofolate <=> Dihydrofolate + dTMP (R02101, EC 2.1.1.45). Catalysed by thymidylate synthase: QI003_09560, QI003_12985.
5) dTMP => dTDP. ATP + dTMP <=> ADP + dTDP (R02094, EC 2.7.4.9). Catalysed by dTMP kinase: tmk (QI003_00200).
6) dTDP <=> dTTP. ATP + dTDP <=> ADP + dTTP (R02093, EC 2.7.4.6). Catalysed by nucleoside-diphosphate kinase: ndk.

Guanine ribonucleotide biosynthesis, IMP => GDP,GTP (module M00050, complete in this genome):
1) IMP => Xanthosine 5'-phosphate. IMP + NAD+ + H2O <=> Xanthosine 5'-phosphate + NADH + H+ (R01130, EC 1.1.1.205). Catalysed by IMP dehydrogenase: guaB (QI003_00070).
2) Xanthosine 5'-phosphate => GMP. ATP + Xanthosine 5'-phosphate + Ammonia <=> AMP + Diphosphate + GMP (R01230, EC 6.3.5.2). Catalysed by GMP synthase (glutamine-hydrolysing): guaA (QI003_03485). Alternatively: ATP + Xanthosine 5'-phosphate + L-Glutamine + H2O <=> AMP + Diphosphate + GMP + L-Glutamate (R01231, EC 6.3.5.2). Catalysed by GMP synthase (glutamine-hydrolysing): guaA.
3) GMP <=> GDP. ATP + GMP <=> ADP + GDP (R00332, EC 2.7.4.8). Catalysed by guanylate kinase: gmk (QI003_08440).
4) GDP <=> GTP. ATP + GDP <=> ADP + GTP (R00330, EC 2.7.4.6). Catalysed by nucleoside-diphosphate kinase: ndk.

Pyrimidine ribonucleotide biosynthesis, UMP => UDP/UTP,CDP/CTP (module M00052, complete in this genome):
1) UMP <=> UDP. ATP + UMP <=> ADP + UDP (R00158, EC 2.7.4.22). Catalysed by uridylate kinase: pyrH (QI003_08860), pyrH (QI003_12285).
2) UDP <=> UTP. ATP + UDP <=> ADP + UTP (R00156, EC 2.7.4.6). Catalysed by nucleoside-diphosphate kinase: ndk.
3) UTP => CTP. ATP + UTP + Ammonia <=> ADP + Orthophosphate + CTP (R00571, EC 6.3.4.2). Catalysed by CTP synthase: pyrG (QI003_22075). Alternatively: ATP + UTP + L-Glutamine + H2O <=> ADP + Orthophosphate + CTP + L-Glutamate (R00573, EC 6.3.4.2). Catalysed by CTP synthase: pyrG.
4) CTP <=> CDP. ATP + CDP <=> ADP + CTP (R00570, EC 2.7.4.6). Catalysed by nucleoside-diphosphate kinase: ndk.

Adenine ribonucleotide degradation, AMP => Urate (module M00958, complete in this genome):
1) AMP => IMP. Reaction R00181. No gene is listed for this step.
2) IMP => Inosine. IMP + H2O <=> Inosine + Orthophosphate (R01126, EC 3.1.3.5). Catalysed by 5'-nucleotidase: yunD (QI003_19550); 2',3'-cyclic-nucleotide 2'-phosphodiesterase / 3'-nucleotidase / 5'-nucleotidase: yfkN (QI003_04285).
3) From the substrate of step 1: AMP => Adenosine. AMP + H2O <=> Adenosine + Orthophosphate (R00183, EC 3.1.3.5). Catalysed by 5'-nucleotidase: yunD; 2',3'-cyclic-nucleotide 2'-phosphodiesterase / 3'-nucleotidase / 5'-nucleotidase: yfkN.
4) Adenosine => Inosine. Adenosine + H2O <=> Inosine + Ammonia (R01560, EC 3.5.4.4). Catalysed by purine-nucleoside/S-methyl-5'-thioadenosine phosphorylase / adenosine deaminase: pgeF (QI003_08285).
5) Inosine <=> Hypoxanthine. Inosine + Orthophosphate <=> Hypoxanthine + alpha-D-Ribose 1-phosphate (R01863, EC 2.4.2.1). Catalysed by purine-nucleoside phosphorylase: QI003_11665, QI003_15095; purine-nucleoside phosphorylase: deoD (QI003_10615), deoD (QI003_14045); purine-nucleoside/S-methyl-5'-thioadenosine phosphorylase / adenosine deaminase: pgeF.
6) Hypoxanthine => Xanthine. Hypoxanthine + NAD+ + H2O <=> Xanthine + NADH + H+ (R01768, EC 1.17.1.4). Catalysed by xanthine dehydrogenase molybdenum-binding subunit: pucD (QI003_19700); xanthine dehydrogenase FAD-binding subunit: pucC (QI003_19705); xanthine dehydrogenase iron-sulfur-binding subunit: pucE (QI003_19695).
7) Xanthine => Urate. Xanthine + NAD+ + H2O <=> Urate + NADH + H+ (R02103, EC 1.17.1.4). Catalysed by xanthine dehydrogenase molybdenum-binding subunit: pucD; xanthine dehydrogenase FAD-binding subunit: pucC; xanthine dehydrogenase iron-sulfur-binding subunit: pucE.

Adenine ribonucleotide biosynthesis, IMP => ADP,ATP (module M00049, complete in this genome):
1) IMP => N6-(1,2-Dicarboxyethyl)-AMP. GTP + IMP + L-Aspartate <=> GDP + Orthophosphate + N6-(1,2-Dicarboxyethyl)-AMP (R01135, EC 6.3.4.4). Catalysed by adenylosuccinate synthase: purA (QI003_23860).
2) N6-(1,2-Dicarboxyethyl)-AMP => AMP. N6-(1,2-Dicarboxyethyl)-AMP <=> Fumarate + AMP (R01083, EC 4.3.2.2). Catalysed by adenylosuccinate lyase: purB (QI003_03535).
3) AMP <=> ADP. ATP + AMP <=> 2 ADP (R00127, EC 2.7.4.3). Catalysed by adenylate kinase: adk (QI003_00830).
4) ADP <=> ATP. ATP + NDP <=> ADP + Nucleoside triphosphate (R00331, EC 2.7.4.6). Catalysed by nucleoside-diphosphate kinase: ndk.

Guanine ribonucleotide degradation, GMP => Urate (module M00959, complete in this genome):
1) GMP => Guanosine. GMP + H2O <=> Guanosine + Orthophosphate (R01227, EC 3.1.3.5). Catalysed by 5'-nucleotidase: yunD; 2',3'-cyclic-nucleotide 2'-phosphodiesterase / 3'-nucleotidase / 5'-nucleotidase: yfkN.
2) Guanosine <=> Guanine. Guanosine + Orthophosphate <=> Guanine + alpha-D-Ribose 1-phosphate (R02147, EC 2.4.2.1). Catalysed by purine-nucleoside phosphorylase: QI003_11665, QI003_15095; purine-nucleoside phosphorylase: deoD; purine-nucleoside/S-methyl-5'-thioadenosine phosphorylase / adenosine deaminase: pgeF.
3) Guanine => Xanthine. Guanine + H2O <=> Xanthine + Ammonia (R01676, EC 3.5.4.3). Catalysed by guanine deaminase: guaD (QI003_07115).
4) Xanthine => Urate. Reaction R02103 (pucD, pucC, pucE), as in step 7 of module M00958.

Further reactions:
  Adenine <=> AMP. AMP + Diphosphate <=> Adenine + 5-Phospho-alpha-D-ribose 1-diphosphate (R00190, EC 2.4.2.7). Catalysed by adenine phosphoribosyltransferase: apt (QI003_16965).
  Adenine => Hypoxanthine. Adenine + H2O <=> Hypoxanthine + Ammonia (R01244, EC 3.5.4.2). Catalysed by adenine deaminase: yerA (QI003_03600), ade (QI003_07845).
  Hypoxanthine => IMP. IMP + Diphosphate <=> Hypoxanthine + 5-Phospho-alpha-D-ribose 1-diphosphate (R01132, EC 2.4.2.8). Catalysed by hypoxanthine phosphoribosyltransferase: hpt (QI003_00410).
  GMP => IMP. IMP + Ammonia + NADP+ <=> GMP + NADPH + H+ (R01134, EC 1.7.1.7). Catalysed by GMP reductase: guaC (QI003_19430).
  Deoxyguanosine => dGMP. ATP + Deoxyguanosine <=> ADP + dGMP (R01967, EC 2.7.1.113). Catalysed by deoxyguanosine kinase: dgk (QI003_00105).
  dGMP => Deoxyguanosine. dGMP + H2O <=> Deoxyguanosine + Orthophosphate (R01968, EC 3.1.3.5). Catalysed by 5'-nucleotidase: yunD; 2',3'-cyclic-nucleotide 2'-phosphodiesterase / 3'-nucleotidase / 5'-nucleotidase: yfkN.
  Deoxyguanosine <=> Guanine. Deoxyguanosine + Orthophosphate <=> Guanine + 2-Deoxy-D-ribose 1-phosphate (R01969, EC 2.4.2.1). Catalysed by purine-nucleoside phosphorylase: QI003_11665, QI003_15095; purine-nucleoside phosphorylase: deoD.
  Guanine => GMP. GMP + Diphosphate <=> Guanine + 5-Phospho-alpha-D-ribose 1-diphosphate (R01229, EC 2.4.2.22, 2.4.2.8). Catalysed by hypoxanthine phosphoribosyltransferase: hpt; xanthine phosphoribosyltransferase: xpt (QI003_10940), xpt (QI003_14370).
  dGMP <=> dGDP. ATP + dGMP <=> ADP + dGDP (R02090, EC 2.7.4.8). Catalysed by guanylate kinase: gmk.
  Uracil => UMP. UMP + Diphosphate <=> Uracil + 5-Phospho-alpha-D-ribose 1-diphosphate (R00966, EC 2.4.2.9). Catalysed by uracil phosphoribosyltransferase: upp (QI003_21940); pyrimidine operon attenuation protein / uracil phosphoribosyltransferase: pyrR (QI003_08335).
  UMP => Uridine. UMP + H2O <=> Uridine + Orthophosphate (R00963, EC 3.1.3.5). Catalysed by 5'-nucleotidase: yunD; 2',3'-cyclic-nucleotide 2'-phosphodiesterase / 3'-nucleotidase / 5'-nucleotidase: yfkN.
  Uridine => UMP. ATP + Uridine <=> ADP + UMP (R00964, EC 2.7.1.48). Catalysed by uridine kinase: udk (QI003_16830).
  Uridine => UMP. GTP + Uridine <=> GDP + UMP (R00968, EC 2.7.1.48). Catalysed by uridine kinase: udk.
  Uridine <=> Uracil. Uridine + Orthophosphate <=> Uracil + alpha-D-Ribose 1-phosphate (R01876, EC 2.4.2.2). Catalysed by pyrimidine-nucleoside phosphorylase: pdp (QI003_23265).
  CMP => Cytidine. CMP + H2O <=> Cytidine + Orthophosphate (R00511, EC 3.1.3.5). Catalysed by 5'-nucleotidase: yunD; 2',3'-cyclic-nucleotide 2'-phosphodiesterase / 3'-nucleotidase / 5'-nucleotidase: yfkN.
  Cytidine => CMP. ATP + Cytidine <=> ADP + CMP (R00513, EC 2.7.1.48). Catalysed by uridine kinase: udk.
  CMP <=> CDP. ATP + CMP <=> ADP + CDP (R00512, EC 2.7.4.25). Catalysed by CMP/dCMP kinase: cmk (QI003_11375), cmk (QI003_14805).
  Cytidine => CMP. GTP + Cytidine <=> GDP + CMP (R00517, EC 2.7.1.48). Catalysed by uridine kinase: udk.
  Cytidine => Uridine. Cytidine + H2O <=> Uridine + Ammonia (R01878, EC 3.5.4.5). Catalysed by cytidine deaminase: cdd (QI003_16040).
  Cytidine <=> Cytosine. Cytidine + Orthophosphate <=> Cytosine + alpha-D-Ribose 1-phosphate (R02296, EC 2.4.2.2). Catalysed by pyrimidine-nucleoside phosphorylase: pdp.
  dCMP => dUMP. dCMP + H2O <=> dUMP + Ammonia (R01663, EC 3.5.4.12). Catalysed by dCMP deaminase: comEB (QI003_16190).
  dUMP => dUDP. ATP + dUMP <=> ADP + dUDP (R02098, EC 2.7.4.9). Catalysed by dTMP kinase: tmk.
  dUMP => Deoxyuridine. dUMP + H2O <=> Deoxyuridine + Orthophosphate (R02102, EC 3.1.3.5). Catalysed by 5'-nucleotidase: yunD; 2',3'-cyclic-nucleotide 2'-phosphodiesterase / 3'-nucleotidase / 5'-nucleotidase: yfkN.
  Deoxyuridine => dUMP. ATP + Deoxyuridine <=> ADP + dUMP (R02099, EC 2.7.1.21). Catalysed by thymidine kinase: tdk (QI003_22025).
  dCMP => Deoxycytidine. dCMP + H2O <=> Deoxycytidine + Orthophosphate (R01664, EC 3.1.3.5). Catalysed by 5'-nucleotidase: yunD; 2',3'-cyclic-nucleotide 2'-phosphodiesterase / 3'-nucleotidase / 5'-nucleotidase: yfkN.
  Deoxycytidine => dCMP. ATP + Deoxycytidine <=> ADP + dCMP (R01666, EC 2.7.1.74). Catalysed by deoxyadenosine/deoxycytidine kinase: dck (QI003_00100).
  dCMP <=> dCDP. ATP + dCMP <=> ADP + dCDP (R01665, EC 2.7.4.25). Catalysed by CMP/dCMP kinase: cmk.
  Deoxycytidine => Deoxyuridine. Deoxycytidine + H2O <=> Deoxyuridine + Ammonia (R02485, EC 3.5.4.5). Catalysed by cytidine deaminase: cdd.
  dTMP => Thymidine. dTMP + H2O <=> Thymidine + Orthophosphate (R01569, EC 3.1.3.5). Catalysed by 5'-nucleotidase: yunD; 2',3'-cyclic-nucleotide 2'-phosphodiesterase / 3'-nucleotidase / 5'-nucleotidase: yfkN.
  Thymidine => dTMP. ATP + Thymidine <=> ADP + dTMP (R01567, EC 2.7.1.21). Catalysed by thymidine kinase: tdk.
  Thymidine <=> Thymine. Thymidine + Orthophosphate <=> Thymine + 2-Deoxy-D-ribose 1-phosphate (R01570, EC 2.4.2.2). Catalysed by pyrimidine-nucleoside phosphorylase: pdp.
  dTTP => dTMP. dTTP + H2O <=> dTMP + Diphosphate (R11323, EC 3.6.1.-). Catalysed by nucleoside triphosphate pyrophosphatase: maf (QI003_17195).
  Adenosine <=> Adenine. Adenosine + Orthophosphate <=> Adenine + alpha-D-Ribose 1-phosphate (R01561, EC 2.4.2.1). Catalysed by purine-nucleoside phosphorylase: QI003_11665, QI003_15095; purine-nucleoside phosphorylase: deoD; purine-nucleoside/S-methyl-5'-thioadenosine phosphorylase / adenosine deaminase: pgeF.
  Xanthine => Xanthosine 5'-phosphate. Xanthosine 5'-phosphate + Diphosphate <=> Xanthine + 5-Phospho-alpha-D-ribose 1-diphosphate (R02142, EC 2.4.2.22, 2.4.2.8). Catalysed by hypoxanthine phosphoribosyltransferase: hpt; xanthine phosphoribosyltransferase: xpt.
  Xanthosine 5'-phosphate => Xanthosine. Xanthosine 5'-phosphate + H2O <=> Xanthosine + Orthophosphate (R02719, EC 3.1.3.5). Catalysed by 5'-nucleotidase: yunD; 2',3'-cyclic-nucleotide 2'-phosphodiesterase / 3'-nucleotidase / 5'-nucleotidase: yfkN.
  Xanthosine <=> Xanthine. Xanthosine + Orthophosphate <=> Xanthine + alpha-D-Ribose 1-phosphate (R02297, EC 2.4.2.1). Catalysed by purine-nucleoside phosphorylase: QI003_11665, QI003_15095; purine-nucleoside phosphorylase: deoD.
  UTP => UMP. UTP + H2O <=> UMP + Diphosphate (R00662, EC 3.6.1.-). Catalysed by nucleoside triphosphate pyrophosphatase: maf.
  CTP => CMP. CTP + H2O <=> CMP + Diphosphate (R00515, EC 3.6.1.-). Catalysed by nucleoside triphosphate pyrophosphatase: maf.
  XTP => Xanthosine 5'-phosphate. XTP + H2O <=> Xanthosine 5'-phosphate + Diphosphate (R02720, EC 3.6.1.66). Catalysed by XTP/dITP diphosphohydrolase: rdgB (QI003_17360).
  dIDP <=> dITP. ATP + dIDP <=> ADP + dITP (R03530, EC 2.7.4.6). Catalysed by nucleoside-diphosphate kinase: ndk.
  dITP => 2'-Deoxyinosine 5'-phosphate. dITP + H2O <=> 2'-Deoxyinosine 5'-phosphate + Diphosphate (R03531, EC 3.6.1.66). Catalysed by XTP/dITP diphosphohydrolase: rdgB.
  2'-Deoxyinosine 5'-phosphate => Deoxyinosine. 2'-Deoxyinosine 5'-phosphate + H2O <=> Deoxyinosine + Orthophosphate (R12958, EC 3.1.3.5). Catalysed by 5'-nucleotidase: yunD; 2',3'-cyclic-nucleotide 2'-phosphodiesterase / 3'-nucleotidase / 5'-nucleotidase: yfkN.
  Deoxyinosine <=> Hypoxanthine. Deoxyinosine + Orthophosphate <=> Hypoxanthine + 2-Deoxy-D-ribose 1-phosphate (R02748, EC 2.4.2.1). Catalysed by purine-nucleoside phosphorylase: QI003_11665, QI003_15095; purine-nucleoside phosphorylase: deoD.
  IDP <=> ITP. ATP + IDP <=> ADP + ITP (R00722, EC 2.7.4.6). Catalysed by nucleoside-diphosphate kinase: ndk.
  dAMP <=> dADP. ATP + dAMP <=> ADP + dADP (R01547, EC 2.7.4.3). Catalysed by adenylate kinase: adk.
  dAMP => Deoxyadenosine. dAMP + H2O <=> Deoxyadenosine + Orthophosphate (R02088, EC 3.1.3.5). Catalysed by 5'-nucleotidase: yunD; 2',3'-cyclic-nucleotide 2'-phosphodiesterase / 3'-nucleotidase / 5'-nucleotidase: yfkN.
  Deoxyadenosine => dAMP. ATP + Deoxyadenosine <=> ADP + dAMP (R02089, EC 2.7.1.76). Catalysed by deoxyadenosine/deoxycytidine kinase: dck.
  Deoxyadenosine <=> Adenine. Deoxyadenosine + Orthophosphate <=> Adenine + 2-Deoxy-D-ribose 1-phosphate (R02557, EC 2.4.2.1). Catalysed by purine-nucleoside phosphorylase: QI003_11665, QI003_15095; purine-nucleoside phosphorylase: deoD.

Modules complete in this genome:
  Adenine ribonucleotide biosynthesis, IMP => ADP,ATP (M00049)
  Guanine ribonucleotide biosynthesis, IMP => GDP,GTP (M00050)
  Pyrimidine ribonucleotide biosynthesis, UMP => UDP/UTP,CDP/CTP (M00052)
  Deoxyribonucleotide biosynthesis, ADP/GDP/CDP/UDP => dATP/dGTP/dCTP/dUTP (M00053)
  Pyrimidine deoxyribonucleotide biosynthesis, UDP => dTTP (M00938)
  Guanine ribonucleotide degradation, GMP => Urate (M00959)
  Adenine ribonucleotide degradation, AMP => Urate (M00958)
